Pyruvate metabolism in Yarrowia lipolytica CLIB122
Subsystem of blankName (JBiaggi/GECKO), a genome-scale metabolic model of Yarrowia lipolytica CLIB122. It holds 20 reactions and 15 genes.

1. hydroxyacylglutathione hydrolase (554)
   H2O [mitochondrion] + (R)-S-lactoylglutathione [mitochondrion] + 0.0132479 prot_Q6CA02 [cytoplasm] → H+_p+1 [mitochondrion] + (R)-lactate [mitochondrion] + glutathione [mitochondrion]
   Genes: YALI0D06974g

2. (R)-lactate:ferricytochrome-c 2-oxidoreductase (2)
   2 ferricytochrome c [mitochondrion] + (R)-lactate [mitochondrion] + 0.279788 prot_Q6C773 [cytoplasm] + 0.0536421 prot_Q6C9Q0 [cytoplasm] → 2 ferrocytochrome c [mitochondrion] + pyruvate [mitochondrion]
   Genes: YALI0E03212g and YALI0D09273g

3. malic enzyme (NAD) (718)
   NAD [mitochondrion] + (S)-malate [mitochondrion] + 0.143144 prot_Q6C5F0 [cytoplasm] → NADH [mitochondrion] + CO2 [mitochondrion] + pyruvate [mitochondrion]
   Genes: YALI0E18634g

4. acetyl-CoA C-acetyltransferase (103)
   2 acetyl-CoA + 0.907568 prot_Q6CFB6 → acetoacetyl-CoA + CoA  (cytoplasm)
   Genes: YALI0B08536g

5. acetyl-CoA C-acetyltransferase (reversible) (103_REV)
   acetoacetyl-CoA + CoA + 2.24761e-06 prot_Q6CFB6 → 2 acetyl-CoA  (cytoplasm)
   Genes: YALI0B08536g

6. acetyl-CoA C-acetyltransferase (104)
   2 acetyl-CoA [mitochondrion] + 4.09805 prot_Q6L8K7 [cytoplasm] → acetoacetyl-CoA [mitochondrion] + CoA [mitochondrion]
   Genes: YALI0E11099g

7. acetyl-CoA C-acetyltransferase (reversible) (104_REV)
   acetoacetyl-CoA [mitochondrion] + CoA [mitochondrion] + 2.29761e-06 prot_Q6L8K7 [cytoplasm] → 2 acetyl-CoA [mitochondrion]
   Genes: YALI0E11099g

8. acetyl-CoA hydrolase (111)
   H2O [mitochondrion] + acetyl-CoA [mitochondrion] + 2.22111 prot_Q6C3Z9 [cytoplasm] → acetate [mitochondrion] + H+_p+1 [mitochondrion] + CoA [mitochondrion]
   Genes: YALI0E30965g

9. (R)-lactate:ferricytochrome-c 2-oxidoreductase (1_EXP_1)
   (R)-lactate [cytoplasm] + 2 ferricytochrome c [mitochondrion] + 0.279788 prot_Q6C773 [cytoplasm] + 0.0536421 prot_Q6C9Q0 [cytoplasm] → 2 ferrocytochrome c [mitochondrion] + pyruvate [cytoplasm]
   Genes: YALI0D09273g and YALI0E03212g

10. pyruvate decarboxylase (959)
   H+_p+1 + pyruvate + 0.0841787 prot_Q6C9L5 → acetaldehyde + CO2  (cytoplasm)
   Genes: YALI0D10131g

11. (R)-lactate:ferricytochrome-c 2-oxidoreductase (1_EXP_2)
   (R)-lactate [cytoplasm] + 2 ferricytochrome c [mitochondrion] + 3.59864 prot_Q6CCU5 [cytoplasm] → 2 ferrocytochrome c [mitochondrion] + pyruvate [cytoplasm]
   Genes: YALI0C06446g

12. (S)-lactate:ferricytochrome-c 2-oxidoreductase (4)
   2 ferricytochrome c [mitochondrion] + (S)-lactate [cytoplasm] + 0.279788 prot_Q6C773 [cytoplasm] + 0.0536421 prot_Q6C9Q0 [cytoplasm] → 2 ferrocytochrome c [mitochondrion] + pyruvate [cytoplasm]
   Genes: YALI0E03212g and YALI0D09273g

13. hydroxyacylglutathione hydrolase (553)
   H2O + (R)-S-lactoylglutathione + 0.0132479 prot_Q6CA02 → (R)-lactate + H+_p+1 + glutathione  (cytoplasm)
   Genes: YALI0D06974g

14. L-lactaldehyde:NADP+ 1-oxidoreductase (688_EXP_1)
   H+_p+1 + methylglyoxal + NADPH + 0.247413 prot_Q6C9X2 → NADP(+) + (S)-lactaldehyde  (cytoplasm)
   Genes: YALI0D07634g

15. lactaldehyde dehydrogenase (696)
   NAD + H2O + (S)-lactaldehyde + 0.834667 prot_standard → 2 H+_p+1 + NADH + (S)-lactate  (cytoplasm)

16. L-lactaldehyde:NADP+ 1-oxidoreductase (688_EXP_2)
   H+_p+1 + methylglyoxal + NADPH + 1.19149 prot_Q6C9Z8 → NADP(+) + (S)-lactaldehyde  (cytoplasm)
   Genes: YALI0D07062g

17. L-lactaldehyde:NADP+ 1-oxidoreductase (688_EXP_3)
   H+_p+1 + methylglyoxal + NADPH + 1.75037 prot_Q6C9C1 → NADP(+) + (S)-lactaldehyde  (cytoplasm)
   Genes: YALI0D12386g

18. L-lactaldehyde:NADP+ 1-oxidoreductase (688_EXP_4)
   H+_p+1 + methylglyoxal + NADPH + 2.87352 prot_Q6C2C1 → NADP(+) + (S)-lactaldehyde  (cytoplasm)
   Genes: YALI0F09097g

19. L-lactaldehyde:NADP+ 1-oxidoreductase (688_EXP_5)
   H+_p+1 + methylglyoxal + NADPH + 2.81941 prot_Q6C0G5 → NADP(+) + (S)-lactaldehyde  (cytoplasm)
   Genes: YALI0F24937g

20. lactoylglutathione lyase (697)
   methylglyoxal + glutathione + 0.00565888 prot_Q6C4S7 → (R)-S-lactoylglutathione  (cytoplasm)
   Genes: YALI0E24057g